carveme_model (zimmmermann-kogadeeva-group/GEMsembler): Nitrogen metabolism
Organism: an organism or community that the file does not name
4 reactions and 1 gene.
The model file names no subsystems; reactions are grouped by the subsystem or pathway that their identifiers have in BiGG, VMH, KEGG or MetaCyc, so a group may be only a fragment of its pathway.

reaction | equation | compartment | EC | gene rule | PMID
ALLTN: Allantoinase | Allantoin + H2O -> Allantoate + H+ | cytosol | 3.5.2.5 | - | -
H2CO3D: Carboxylic acid dissociation | CO2 + H2O <-> Carbonic acid | cytosol | - | WP_003642580.1 | -
NO3R1bpp: Nitrate reductase (Ubiquinol-8) | Nitrate [periplasm] + Ubiquinol-8 [cytosol] -> H2O [periplasm] + Nitrite [periplasm] + Ubiquinone-8 [cytosol] | several | - | - | -
UGLYCH: Ureidoglycolate hydrolase | H2O + 2 H+ + (-)-Ureidoglycolate -> CO2 + Glyoxylate + 2 Ammonium | cytosol | 3.5.1.116, 3.5.3.19 | - | -